Core_model_1_0_0_alpha (Subasree514/Flux_Simulations): chlorophyllcycle
Organism: an organism or community that the file does not name
6 reactions.

- H+ + OXYGEN-MOLECULE + CHLOROPHYLLIDE-A + NADPH → NADP + H2O + 7-hydroxychlorophyllide a in the plastid. RXN-7676:Chlorophyllide-a oxygenase (EC 1.13.12.14), no gene assigned.
- H+ + OXYGEN-MOLECULE + NADPH + 7-hydroxychlorophyllide a → NADP + 2 H2O + chlorophyllide b in the plastid. RXN-7677:Chlorophyllide-a oxygenase (EC 1.13.12.14), no gene assigned.
- PHYTYL-PYROPHOSPHATE + chlorophyllide b + 2 H+ → PPi + CHLOROPHYLL-B in the plastid. RXN-7674:NIL (EC 2.5.1.-), no gene assigned.
- CHLOROPHYLL-B + NADPH → NADP + 7-hydroxychlorophyll a in the plastid. RXN-7678:NIL (EC 1.1.1.294), no gene assigned.
- 7-hydroxychlorophyll a + 2 H+ + 2 Reduced_ferredoxins → 2 Oxidized_ferredoxins + H2O + CHLOROPHYLL-A in the plastid. RXN-7679:NIL (EC 1.17.7.-), no gene assigned.
- CHLOROPHYLL-B + NADH → NAD + 7-hydroxychlorophyll a in the plastid. RXN-7678:NIL (EC 1.1.1.294), no gene assigned.